# De Novo Triacylglycerol Biosynthesis TG(22:0/18:4(6Z,9Z,12Z,15Z)/20:4(5Z,8Z,11Z,14Z)) (PW155178)

Organism: Bos taurus
Category: Metabolic
Propagated by homology from PW020849

## Reactions among these elements
1. Dihydroxyacetone phosphate + NADH => Glycerol 3-phosphate + NAD; enzyme: Glycerol-3-phosphate dehydrogenase [NAD(+)], cytoplasmic (GPD1)
2. Docosanoyl-CoA + Glycerol 3-phosphate => Coenzyme A + LysoPA(22:0/0:0); enzyme: Glycerol-3-phosphate acyltransferase (GNPAT)
3. LysoPA(22:0/0:0) + Stearidonoyl-CoA => Coenzyme A + PA(22:0/18:4(6Z,9Z,12Z,15Z)); enzyme: 1-Acyl-sn-glycerol-3-phosphate acyltransferase
4. PA(22:0/18:4(6Z,9Z,12Z,15Z)) + Water => DG(22:0/18:4(6Z,9Z,12Z,15Z)/0:0) + Phosphate; enzyme: Phosphatidate phosphatase
5. DG(22:0/18:4(6Z,9Z,12Z,15Z)/0:0) + Arachidonyl-CoA => TG(22:0/18:4(6Z,9Z,12Z,15Z)/20:4(5Z,8Z,11Z,14Z)) + Coenzyme A; enzyme: Diacylglycerol O-acyltransferase

## Proteins
Glycerol-3-phosphate dehydrogenase [NAD(+)], cytoplasmic (GPD1, Q5EA88)

## Metabolites
Arachidonyl-CoA; Coenzyme A; DG(22:0/18:4(6Z,9Z,12Z,15Z)/0:0); Dihydroxyacetone phosphate; Docosanoyl-CoA; Glycerol 3-phosphate; Hydrogen Ion; LysoPA(22:0/0:0); NAD; NADH; PA(22:0/18:4(6Z,9Z,12Z,15Z)); Phosphate; Stearidonoyl-CoA; TG(22:0/18:4(6Z,9Z,12Z,15Z)/20:4(5Z,8Z,11Z,14Z)); Water

## Summary
A triglyceride (TG, triacylglycerol, TAG, or triacylglyceride) is an ester derived from glycerol and three fatty acids. Triglycerides are the main constituents of body fat in humans and other animals, as well as vegetable fat. They are also present in the blood to enable the bidirectional transference of adipose fat and blood glucose from the liver, and are a major component of human skin oils. (Wikipedia) De novo biosynthesis of triglycerides is also known as the phosphatidic acid pathway, and it is mainly associated with the liver and adipose tissue. All membrane-localized enzymes are coloured dark green in the image. First, dihydroxyacetone phosphate (or glycerone phosphate) from glycolysis is used by the cytosolic enzyme glycerol-3-phosphate dehydrogenase [NAD(+)] to synthesize sn-glycerol 3-phosphate. Second, the mitochondrial outer membrane enzyme glycerol-3-phosphate acyltransferase esterifies an acyl-group to the sn-1 position of sn-glycerol 3-phosphate to form 1-acyl-sn-glycerol 3-phosphate (lysophosphatidic acid or LPA). The next three steps are localized to the endoplasmic reticulum membrane. The enzyme 1-acyl-sn-glycerol-3-phosphate acyltransferase converts LPA into phosphatidic acid (1,2-diacyl-sn-glycerol 3-phosphate) by esterifying an acyl-group to the sn-2 position of the glycerol backbone. Next, magnesium-dependent phosphatidate phosphatase catalyzes the conversion of phosphatidic acid into diacylglycerol. Last, the enzyme diacylglycerol O-acyltransferase synthesizes triacylglycerol from diacylglycerol and a fatty acyl-CoA.